AGORA2 Streptococcus salivarius PS4, a genome-scale metabolic model of Streptococcus salivarius PS4: subsystems with one or two reactions

Benzoate degradation
1. 4-oxalocrotonate tautomerase, EC 5.3.2.6
   2-Hydroxymuconate <=> 4-Oxalocrotonate  (cytosol)
   Genes: WP_002888803.1 or PS4_RS06260
2. 4-carboxymuconolactone decarboxylase, EC 4.1.1.44
   2-Carboxy-2,5-dihydro-5-oxofuran-2-acetate + H+ => 5-Oxo-4,5-dihydrofuran-2-acetate + CO2  (cytosol)
   Genes: PS4_RS03355 or WP_002888551.1

Zeatin biosynthesis
1. 2-Isopentenyl-diphosphate:ATP delta2-isopentenyltransferase
   ATP + Dimethylallyl diphosphate + H+ <=> Isopentenyladenosine-5-triphosphate + Diphosphate  (cytosol)
   Genes: WP_002887703.1 or PS4_RS01445
2. 2-Isopentenyl-diphosphate:ADP delta2-isopentenyltransferase
   ADP + Dimethylallyl diphosphate + H+ <=> Isopnetenyladenosine-5-diphosphate + Diphosphate  (cytosol)
   Genes: WP_002887703.1 or PS4_RS01445

Carbon fixation pathways in prokaryotes
1. 3-Hydroxypropionyl-CoA hydro-lyase
   3-hydroxypropanoyl-CoA(4-) <=> H2O + acryloyl-CoA(4-)  (cytosol)
   Genes: WP_004184039.1

Aminobenzoate degradation
1. 4-Nitrophenyl phosphate phosphohydrolase, EC 3.1.3.1, 3.1.3.2, 3.1.3.41
   4-nitrophenyl phosphate(2-) + H2O => H+ + phosphate + 4-Hydroxynitrobenzene, p-Nitrophenol  (cytosol)
   Genes: WP_037613314.1
2. Acylamide aminohydrolase, EC 3.5.1.4
   Benzamide + H2O => benzoate + Ammonium  (cytosol)
   Genes: PS4_RS02710

Steroid metabolism
1. Acetyl-CoA:cortisol O-acetyltransferase
   Acetyl-CoA + cortisol <=> CoA + Hydrocortisone acetate  (cytosol)
   Genes: WP_002886354.1

Indole alkaloid biosynthesis
1. 17-O-acetylnorajmaline:NADP+ oxidoreductase
   17-O-Acetylnorajmaline + NADP+ <=> 1,2-Dihydrovomilenine + 2 H+ + NADPH  (cytosol)
   Genes: WP_002887642.1

Biotin metabolism
1. biotin-carboxyl-carrier-protein:carbon-dioxide ligase (ADP-forming)
   Holocarboxylase (biotin covalent bound to Lys residue of apoC) + ATP + Bicarbonate => ADP + Carboxybiotin-carboxyl-carrier protein + H+ + phosphate  (cytosol)
   Genes: (PS4_RS02920 and PS4_RS06100 and PS4_RS06110 and unknown gene) or WP_002888597.1

Atrazine degradation
1. biuret amidohydrolase
   Biuret + H2O <=> Allophanate + Ammonium  (cytosol)
   Genes: PS4_RS04255 or WP_004183864.1 or WP_004183969.1 or PS4_RS05955
2. Biuret amidohydrolase
   Biuret + H2O + H+ <=> CO2 + Ammonium + Urea  (cytosol)
   Genes: PS4_RS05955 or PS4_RS04255 or WP_004183864.1 or WP_004183969.1

C5-branched dibasic acid metabolism
1. (3S)-citryl-CoA oxaloacetate-lyase (acetyl-CoA-forming)
   (3S)-Citryl-CoA <=> Acetyl-CoA + H+ + Oxaloacetate  (cytosol)
   Genes: PS4_RS01800 or WP_004183727.1

Toluene degradation
1. 4-Carboxymethyl-4-methylbut-2-en-1,4-olide methylmutase
   4-Methylmuconolactone <=> 3-Methylmuconolactone  (cytosol)
   Genes: WP_002888598.1

Ascorbate and aldarate metabolism
1. galactarate dehydratase, EC 4.2.1.42
   D-Galactarate => 5-Dehydro-4-deoxy-D-glucarate + H2O  (cytosol)
   Genes: PS4_RS06640 or WP_002888907.1
2. L-Gulono-1,4-lactone lactonohydrolase
   L-gulono-1,4-lactone + H2O <=> L-gulonate + H+  (cytosol)
   Genes: WP_002887360.1

tRNA Charging
1. glutamyl-tRNA reductase, EC 1.2.1.70
   L-Glutamyl-tRNA(Glu) + H+ + NADPH => L-Glutamate 1-semialdehyde + NADP+ + tRNA (Glu)  (cytosol)
2. Glutamyl-tRNA synthetase, EC 6.1.1.17
   ATP + L-glutamate + tRNA (Glu) => AMP + L-Glutamyl-tRNA(Glu) + Diphosphate  (cytosol)
   Genes: PS4_RS05510

Geraniol degradation
1. geranial:NAD+ oxidoreductase
   H2O + NAD+ + trans-Citral <=> Geranic acid + 2 H+ + NADH  (cytosol)
   Genes: PS4_RS02010 or WP_002887890.1

Tetrahydrobiopterin metabolism
1. GTP Cyclohydrolase I, EC 3.5.4.16
   GTP + H2O => 7,8-dihydroneopterin 3-triphosphate(4-) + Formate + H+  (cytosol)
   Genes: 1157946.4.281_1.peg
2. 6-Pyruvoyltetrahydropterin Synthase, EC 4.2.3.12
   7,8-dihydroneopterin 3-triphosphate(4-) => 6-pyruvoyl-5,6,7,8-tetrahydropterin + triphosphate(5-)  (cytosol)
   Genes: WP_004184090.1

Glycosphingolipid metabolism
1. Beta-Galactosidase, EC 3.2.1.23
   gibberellin A1(1-) + H2O => GA2 + D-Galactose  (cytosol)
   Genes: PS4_RS02435 or WP_002888042.1

Arachidonic acid metabolism
1. Glutathione Peroxidase, EC 1.11.1.9
   5(S)-HPETE(1-) + 2 Reduced glutathione => 5(S)-HETE + Oxidized glutathione + H2O  (cytosol)
   Genes: WP_002888015.1

Biosynthesis of siderophore group nonribosomal peptides
1. isochorismatase, EC 3.3.2.1
   H2O + Isochorismate => 2,3-Dihydro-2,3-dihydroxybenzoate + Pyruvate  (cytosol)
   Genes: WP_002887401.1 or WP_002888709.1

Lipopolysaccharide biosynthesis
1. 3-deoxy-manno-octulosonate cytidylyltransferase, EC 2.7.7.38
   CTP + 3-Deoxy-D-manno-2-octulosonate => CMP-3-deoxy-D-manno-octulosonate + Diphosphate  (cytosol)
   Genes: WP_004183798.1 or PS4_RS04070
2. dTDP-4-dehydrorhamnose reductase, reversible, EC 1.1.1.133
   dTDP-4-dehydro-6-deoxy-L-mannose(2-) + H+ + NADPH <=> dTDP-L-rhamnose + NADP+  (cytosol)
   Genes: PS4_RS08875 or PS4_RS08875

Histone phosphorylation
1. [Protein]-L-serine epimerase
   Protein serine <=> [Protein]-D-serine  (cytosol)
   Genes: PS4_RS03810 or WP_004183715.1
2. ATP:protein-L-histidine N(pi)-phosphotransferase
   ATP + Protein histidine => ADP + H+ + Protein N-pros-phosphohistidine  (cytosol)
   Genes: PS4_RS00390 or WP_037612194.1

Limonene and pinene degradation
1. cis-2-Methyl-5-isopropylhexa-2,5-dienal dehydrogenase
   cis-2-Methyl-5-isopropylhexa-2,5-dienal + H2O + NAD+ <=> cis-2-Methyl-5-isopropylhexa-2,5-dienoic acid + 2 H+ + NADH  (cytosol)
   Genes: PS4_RS02010 or WP_002887890.1
2. trans-2-Methyl-5-isopropylhexa-2,5-dienal dehydrogenase
   H2O + NAD+ + trans-2-Methyl-5-isopropylhexa-2,5-dienal <=> 2 H+ + NADH + trans-2-Methyl-5-isopropylhexa-2,5-dienoic acid  (cytosol)
   Genes: WP_002887890.1 or PS4_RS02010

Primary amine metabolism
1. N-Methyl-2-oxoglutaramate methylamidohydrolase
   H2O + N-Methyl-2-oxoglutaramate <=> 2-Oxoglutarate + methylammonium  (cytosol)
   Genes: WP_002888401.1

Cyanoamino acid metabolism
1. (Z)-phenylacetaldehyde-oxime hydro-lyase
   (Z)-Phenylacetaldehyde oxime <=> Benzyl cyanide + H2O  (cytosol)
   Genes: WP_002889242.1 or PS4_RS08155

Oxidative phosphorylation
1. Inorganic Diphosphatase, EC 3.6.1.1
   H2O + Diphosphate => H+ + 2 phosphate  (cytosol)
   Genes: WP_050816351.1 or PS4_RS06190

Lipoate metabolism
1. RE1944, EC 2.3.1.65
   ATP + Lipoate <=> lipoyl-AMP(1-) + Diphosphate  (cytosol)
   Genes: PS4_RS03630

Isoquinoline alkaloid biosynthesis
1. (R)-reticuline:NADP+ oxidoreductase
   1,2-Dehydroreticulinium + NADPH <=> NADP+ + (R)-Reticuline  (cytosol)
   Genes: WP_037612502.1

Selenoamino acid metabolism
1. Se-Adenosylselenohomocysteine Hydrolase, EC 3.3.1.1
   H2O + Se-Adenosylselenohomocysteine => Adenosine + Selenohomocysteine  (cytosol)
   Genes: WP_002887401.1 or WP_002888709.1

ROS detoxification
1. Superoxide Dismutase, EC 1.15.1.1
   2 H+ + 2 superoxide => Hydrogen peroxide + O2  (cytosol)
   Genes: PS4_RS01280
2. hydrogen peroxide reductase (thioredoxin), EC 1.11.1.7
   Hydrogen peroxide + Reduced thioredoxin => 2 H2O + Oxidized thioredoxin  (cytosol)
   Genes: WP_002888207.1 or PS4_RS08490

Others
1. triphosphoribosyl-dephospho-CoA synthase
   ATP + Dephospho-CoA + H+ <=> Adenine + 2-(5-triphosphoribosyl)-3-dephospho-CoA  (cytosol)
   Genes: WP_002888422.1 or WP_002888542.1 or PS4_RS05735 or PS4_RS07705 or WP_002889144.1
2. Peptide-methionine thioredoxin-disulfide S-oxidoreductase
   H2O + Peptide-L-methionine + Oxidized thioredoxin <=> Peptide-L-methionine (R)-S-oxide + Reduced thioredoxin  (cytosol)
   Genes: PS4_RS02235

Taurine and hypotaurine metabolism
1. Hypotaurine:NAD+ Oxidoreductase
   H2O + Hypotaurine + NAD+ <=> H+ + NADH + Taurine  (cytosol)
   Genes: WP_004184001.1

CoA catabolism
1. ATP:Pantothenate 4-Phosphotransferase, EC 2.7.1.33
   N-[(R)-pantothenoyl]-L-cysteinate + ATP <=> N-((R)-4-Phosphopantothenoyl)-L-cysteine + ADP + H+  (cytosol)
   Genes: PS4_RS09315

Bile acid synthesis
1. Alcohol Dehydrogenase Bile Acid Biosynthesis
   NAD+ + 5beta-cholestane-3alpha,7alpha,26-triol <=> H+ + NADH + 3alpha,7alpha-dihydroxy-5beta-cholestan-26-al  (cytosol)
   Genes: PS4_RS04885 or PS4_RS04525 or PS4_RS00875 or PS4_RS04545